One subsystem of NfL1_transposed_filled_constrained (YahyaFarooqi/AntiGEM), a genome-scale metabolic model of Bacillus subtilis subsp. subtilis str. 168: 7 reactions and 12 genes.
The model file names no subsystems; reactions are grouped by the subsystem or pathway that their identifiers have in BiGG, VMH, KEGG or MetaCyc, so a group may be only a fragment of its pathway.

reaction | equation | compartment | EC | gene rule | PMID
Aconitate hydratase | Citrate => Isocitrate | cytosol | 4.2.1.3 | citB | -
Isocitrate dehydrogenase (NADP) | Isocitrate + NADP+ => 2-Oxoglutarate + CO2 + NADPH | cytosol | 1.1.1.42 | icd | -
2-Oxogluterate dehydrogenase | 2-Oxoglutarate + CoA + NAD+ => CO2 + NADH + Succinyl-CoA | cytosol | 1.2.1.52, 2.3.1.61, 1.8.1.4, 1.2.4.2 | odhA and odhB and pdhD | -
Succinyl-CoA synthetase (ADP-forming) | ADP + Phosphate + Succinyl-CoA => ATP + CoA + Succinate | cytosol | 6.2.1.5 | sucC and sucD | -
Succinate dehydrogenase | FAD + Succinate => FADH2 + Fumarate | cytosol | 1.3.5.1 | sdhC and sdhA and sdhB | -
Fumarase | Fumarate + H2O => L-Malate | cytosol | 4.2.1.2 | fumC | -
Malate dehydrogenase | L-Malate + NAD+ => H+ + NADH + Oxaloacetate | cytosol | 1.1.1.37, 1.1.1.299 | mdh | -

Genes: citB, odhA, odhB, pdhD, fumC, icd, mdh, sdhC, sdhA, sdhB, sucC, sucD

Subsystem: Citric Acid Cycle